Alanine, aspartate and glutamate metabolism in Ruminococcus sp. CAG:382
Subsystem of 1262957.0 (lanl/friendlyNets), a genome-scale metabolic model of Ruminococcus sp. CAG:382. It holds 11 reactions and 19 genes.
The model file names no subsystems; reactions are grouped by the subsystem or pathway that their identifiers have in BiGG, VMH, KEGG or MetaCyc, so a group may be only a fragment of its pathway.

1. L-Aspartic acid:oxygen oxidoreductase (deaminating), EC 1.4.3.16, 1.4.3.2
   O2 + H2O + L-Aspartate → NH3 + H2O2 + Oxaloacetate  (cytosol)
   Genes: CDD02181.1

2. L-Aspartate:2-oxoglutarate aminotransferase, EC 2.6.1.1
   2-Oxoglutarate + L-Aspartate ⇌ L-Glutamate + Oxaloacetate  (cytosol)
   Genes: CDD04575.1

3. L-Glutamate:ammonia ligase (ADP-forming), EC 6.3.1.2
   ATP + NH3 + L-Glutamate → ADP + Phosphate + L-Glutamine + H+  (cytosol)
   Genes: CDD01909.1 or CDD02498.1 or CDD01923.1

4. L-aspartate:L-glutamine amido-ligase (AMP-forming), EC 6.3.5.4
   L-Glutamine + H2O + ATP + L-Aspartate → L-Asparagine + PPi + AMP + L-Glutamate + 2 H+  (cytosol)
   Genes: CDD01908.1

5. L-Glutamate:NADP+ oxidoreductase (deaminating), EC 1.4.1.3, 1.4.1.4
   H2O + NADP + L-Glutamate ⇌ NADPH + NH3 + 2-Oxoglutarate + H+  (cytosol)
   Genes: CDD01915.1 or CDD03508.1

6. L-Glutamate:NADP+ oxidoreductase (transaminating), EC 1.4.1.13
   NADP + 2 L-Glutamate ⇌ NADPH + 2-Oxoglutarate + L-Glutamine + H+  (cytosol)
   Genes: CDD01915.1

7. L-Glutamine amidohydrolase, EC 3.5.1.2, 3.5.1.38, 6.3.5.4
   H2O + L-Glutamine → NH3 + L-Glutamate  (cytosol)
   Genes: CDD03385.1 or CDD03217.1 or CDD02885.1 or CDD03220.1 or CDD03219.1 or CDD03433.1 or CDD03435.1

8. L-Aspartate:ammonia ligase (AMP-forming), EC 6.3.1.1, 6.3.5.4
   ATP + NH3 + L-Aspartate → PPi + AMP + 2 H+ + L-Asparagine  (cytosol)
   Genes: CDD02502.1

9. Carbon-dioxide:ammonia ligase (ADP-forming,carbamate-phosphorylating), EC 6.3.4.16, 6.3.4.16-
   H2O + 2 ATP + CO2 + NH3 → Carbamoylphosphate + 2 ADP + Phosphate + 3 H+  (cytosol)
   Genes: CDD01927.1

10. L-Citrulline:L-aspartate ligase (AMP-forming), EC 6.3.4.5
   Citrulline + ATP + L-Aspartate → PPi + AMP + 2 H+ + L-Argininosuccinate  (cytosol)
   Genes: CDD03681.1

11. 2-(Nomega-L-arginino)succinate arginine-lyase (fumarate-forming), EC 4.3.2.1
   L-Argininosuccinate ⇌ L-Arginine + Fumarate  (cytosol)
   Genes: CDD03683.1